M_xanthus_V3_hdca_efflux_Alone_C (BondonMickael/M_xanthus-E_coli-Predation): Starch and sucrose metabolism
Organism: an organism or community that the file does not name
7 reactions and 8 genes.
The model file names no subsystems; reactions are grouped by the subsystem or pathway that their identifiers have in BiGG, VMH, KEGG or MetaCyc, so a group may be only a fragment of its pathway.

1. Maltose alpha-D-glucosylmutase (rxn01134_c), EC 5.4.99.16
   Maltose ⇌ TRHL  (cytosol)
   Genes: MXAN_3683 and MXAN_3684 and MXAN_0781

2. ATP:alpha-D-glucose-1-phosphate adenylyltransferase [c] (rxn00695_c), EC 2.7.7.27
   ATP + Glucose-1-phosphate + H+ → ADPglucose + PPi  (cytosol)
   Genes: MXAN_1524

3. beta-D-Glucose 1-phosphate 1,6-phosphomutase (rxn01967_c), EC 5.4.2.6
   beta-D-Glucose 1-phosphate ⇌ beta-D-Glucose 6-phosphate  (cytosol)
   Genes: MXAN_2697

4. Amylomaltase (maltotriose) (rxn08126_c), EC 2.4.1.25, 3.2.1.20, 2.4.1.8, 4.2.1.131
   Maltose + Amylotriose ⇌ D-Glucose + Maltotetraose  (cytosol)
   Genes: MXAN_0529 and MXAN_6463

5. Amylomaltase (maltotetraose) (rxn08127_c), EC 2.4.1.25, 3.2.1.20, 2.4.1.8, 4.2.1.131
   Maltose + Maltotetraose ⇌ D-Glucose + Maltopentaose  (cytosol)
   Genes: MXAN_0529 and MXAN_6463

6. Amylomaltase (maltopentaose) (rxn08128_c), EC 2.4.1.25, 3.2.1.20, 2.4.1.8, 4.2.1.131
   Maltose + Maltopentaose ⇌ D-Glucose + Maltohexaose  (cytosol)
   Genes: MXAN_0529 and MXAN_6463

7. UDP-D-glucuronate carboxy-lyase (UDP-D-xylose-forming) [c] (rxn01007_c), EC 4.1.1.35
   H+ + UDPglucuronate → UDP-xylose + CO2  (cytosol)
   Genes: MXAN_3506

Genes: MXAN_0529, MXAN_6463, MXAN_3683, MXAN_3684, MXAN_0781, MXAN_1524, MXAN_2697, MXAN_3506